AGORA2 Campylobacter jejuni subsp jejuni LMG 23264: Reactions with no subsystem
Organism: Campylobacter jejuni subsp jejuni LMG 23264
20 reactions and 7 genes.

- ADP [cytosol] + 4 H+ [periplasm] + phosphate [cytosol] -> ATP [cytosol] + H2O [cytosol] + 3 H+ [cytosol]. ATP synthase (four protons for one ATP), periplasmatic, no gene assigned.
- 2 H+ [cytosol] + 0.5 O2 [cytosol] + Ubiquinol-8 [cytosol] -> H2O [cytosol] + 2 H+ [periplasm] + Ubiquinone-8 [cytosol]. cytochrome oxidase bd (ubiquinol-8: 2 protons), periplasmatic, no gene assigned.
- H+ + NADH + Riboflavin -> NAD+ + Reduced riboflavin in the cytosol. flavin reductase (NAD) (EC 1.5.1.36, 1.5.1.41), encoded by CJE110_RS04125.
- Hydrogen [cytosol] + 2 H+ [cytosol] + Ubiquinone-8 [cytosol] -> 2 H+ [periplasm] + Ubiquinol-8 [cytosol]. hydrogenase (ubiquinone-8: 2 protons), periplasmatic, no gene assigned.
- 4.5 H+ [cytosol] + NADH [cytosol] + Ubiquinone-8 [cytosol] -> 3.5 H+ [periplasm] + NAD+ [cytosol] + Ubiquinol-8 [cytosol]. NADH dehydrogenase (ubiquinone-8 & 3.5 protons), periplasmatic, no gene assigned.
- Nitrate [periplasm] + Ubiquinol-8 [cytosol] -> H2O [periplasm] + Nitrite [periplasm] + Ubiquinone-8 [cytosol]. Respiratory nitrate reductase, periplasmic (Ubiquinol), periplasmatic, no gene assigned.
- 2 H+ [periplasm] + 3 Menaquinol 8 [cytosol] + Nitrite [periplasm] -> 2 H2O [periplasm] + 3 Menaquinone 8 [cytosol] + Ammonium [periplasm]. Ammonia-forming cytochrome c nitrite reductase, periplasmic (Menaquinol), periplasmatic, no gene assigned.
- Hydrogen [cytosol] + 2 H+ [cytosol] + Menaquinone 8 [cytosol] -> 2 H+ [periplasm] + Menaquinol 8 [cytosol]. Hydrogenase (menaquinone8: 2 protons), periplasmatic, no gene assigned.
- 4 H+ [cytosol] + Menaquinol 8 [cytosol] + 0.5 O2 [cytosol] -> H2O [cytosol] + 4 H+ [periplasm] + Menaquinone 8 [cytosol]. Cytochrome oxidase, proton pump (Menaquinol), periplasmatic, no gene assigned.
- 0.0030965 10-Formyltetrahydrofolate + 0.0030965 2-Demethylmenaquinone 8 + 0.0030965 5-Methyltetrahydrofolate + 0.0030965 acyl carrier protein + 0.025011 Peptidoglycan polymer (n subunits) + 0.0030965 Adenosylcobalamin + 0.42793 L-alanine + 0.0030965 S-Adenosyl-L-methionine + 0.2467 L-arginine + 0.20083 L-asparagine + 0.20083 L-aspartate + 40.1102 ATP + 0.0030965 calcium(2+) + 0.0030965 Chloride + 0.010648 cardiolipin (tetraoctadecanoyl, n-C18:0) + 0.010648 cardiolipin (14-methyl-hexadecanoyl, anteiso-C17) + 0.010648 cardiolipin (15-methyl-hexadecanoyl, iso-C17) + 0.0030965 CoA + 0.0030965 Co2+ + 0.025011 core oligosaccharide lipid A + 0.084104 CTP + 0.0030965 Cu2+ + 0.076147 L-cysteine + 0.022305 dATP + 0.0097425 dCTP + 0.0097425 dGTP + DNA replication + 0.02504 dTDP-L-rhamnose + 0.022305 dTTP + 0.0030965 FAD + 0.0030965 Fe2+ + 0.0030965 Fe3+ + 0.21909 L-glutamine + 0.21909 L-glutamate + 0.50987 Glycine + 0.0030965 Reduced glutathione + 0.13541 GTP + 35.5403 H2O + 0.079264 L-histidine + 0.2418 L-isoleucine + 0.0030965 potassium + 0.02504 KDO(2)-lipid IV(A) with laurate + 0.37539 L-leucine + 0.28544 L-lysine + 0.1278 L-methionine + 0.0030965 magnesium + 0.0030965 Mn2+ + 0.0030965 Menaquinone 8 + 0.0030965 NAD+ + 0.0030965 NADP+ + 0.010648 phosphatidylethanolamine (dioctadecanoyl, n-C18:0) + 0.010648 Phosphatidylethanolamine (14-methyl-hexadecanoyl, anteiso-C17) + 0.010648 Phosphatidylethanolamine (15-methyl-hexadecanoyl, iso-C17) + 0.010648 Phosphatidylglycerol (dioctadecanoyl, n-C18:0) + 0.010648 Phosphatidylglycerol (14-methyl-hexadecanoyl, anteiso-C17) + 0.010648 Phosphatidylglycerol (15-methyl-hexadecanoyl, iso-C17) + 0.15452 L-phenylalanine + 0.0030965 Protoheme + 0.18435 L-proline + Protein biosynthesis + 0.0030965 Putrescine + 0.0030965 Pyridoxal 5-phosphate + 0.0030965 Ubiquinone-8 + 0.0030965 Riboflavin + RNA transcription + 0.17946 L-serine + 0.0030965 Siroheme + 0.0030965 sulfate + 0.0030965 Spermidine + 0.0030965 5,6,7,8-Tetrahydrofolate + 0.0030965 Thiamine diphosphate + 0.21107 L-threonine + 0.047202 L-tryptophan + 0.12068 L-tyrosine + 0.025011 Undecaprenyl diphosphate + 0.090832 UTP + 0.35223 L-valine + 0.0030965 Zinc -> 0.025011 Peptidoglycan polymer (n-1 subunits) + 40 ADP + 0.0030965 apoprotein + Produced biomass + 0.0030965 Cobinamide + 0.0030965 5,6-Dimethylbenzimidazole + 40 H+ + 39.9969 phosphate + 0.48461 Diphosphate in the cytosol. bio1, no gene assigned.
- 2 H+ [cytosol] + Menaquinol 8 [cytosol] + 0.5 O2 [cytosol] -> H2O [cytosol] + 2 H+ [periplasm] + Menaquinone 8 [cytosol]. cytochrome oxidase bd (menaquinol-8: 2 protons), periplasmatic, no gene assigned.
- Dimethyl sulfoxide [periplasm] + Menaquinol 8 [cytosol] -> Dimethyl sulfide [periplasm] + H2O [periplasm] + Menaquinone 8 [cytosol]. Dimethyl sulfoxide reductase (Menaquinol), periplasmatic, no gene assigned.
- Menaquinol 8 [cytosol] + Nitrate [periplasm] -> H2O [periplasm] + Menaquinone 8 [cytosol] + Nitrite [periplasm]. Respiratory nitrate reductase, periplasmic (Menaquinol), periplasmatic, no gene assigned.
- 2 H+ [periplasm] + Nitrite [periplasm] + 3 Ubiquinol-8 [cytosol] -> 2 H2O [periplasm] + Ammonium [periplasm] + 3 Ubiquinone-8 [cytosol]. Ammonia-forming cytochrome c nitrite reductase, periplasmic (Ubiquinol), periplasmatic, no gene assigned.
- H+ [periplasm] + Menaquinol 8 [cytosol] + Trimethylamine N-oxide [periplasm] -> H2O [periplasm] + Menaquinone 8 [cytosol] + trimethylamine [periplasm]. Trimethylamine N-oxide reductase menaquinol 8 (extracellular) irreversible, periplasmatic, no gene assigned.
- 2-Demethylmenaquinol 8 [cytosol] + H+ [periplasm] + Trimethylamine N-oxide [periplasm] <-> 2-Demethylmenaquinone 8 [cytosol] + H2O [periplasm] + trimethylamine [periplasm]. Trimethylamine N-oxide reductase demethylmenaquinol 8 (extracellular), periplasmatic, no gene assigned.
- 2-Demethylmenaquinone 8 + Hydrogen -> 2-Demethylmenaquinol 8 in the cytosol. Hydrogenase (Demethylmenaquinone-8: 2 protons) (EC 1.12.99.6), encoded by unknown gene and CJE110_RS03930.
- 2-Demethylmenaquinol 8 [cytosol] + Dimethyl sulfoxide [periplasm] -> 2-Demethylmenaquinone 8 [cytosol] + Dimethyl sulfide [periplasm] + H2O [periplasm]. Dimethyl sulfoxide reductase (2-demethylmenaquinone), periplasmatic, no gene assigned.
- 2 Ferrocytochrome C + 2 H+ + 0.5 O2 -> 2 Ferricytochrome c + H2O in the cytosol. cytochrome-c oxidase (2 protons) (EC 1.9.3.1), encoded by CJE110_RS07280 or CJE110_RS07285 or CJE110_RS07290 or CJE110_RS07295.
- 6 Ferricytochrome c + 2 H2O + Ammonium <-> 6 Ferrocytochrome C + 8 H+ + Nitrite in the cytosol. Cytochrome c nitrite reductase (EC 1.7.2.2), encoded by CJE110_RS03735.

Genes: CJE110_RS07280, CJE110_RS07285, CJE110_RS07290, CJE110_RS07295, CJE110_RS04125, CJE110_RS03930, CJE110_RS03735